87541.3 (emmamglass/bacterialvaginosis_interactions): Vitamin B6 metabolism
Organism: Aerococcus christensenii
10 reactions and 4 genes.
The model file names no subsystems; reactions are grouped by the subsystem or pathway that their identifiers have in BiGG, VMH, KEGG or MetaCyc, so a group may be only a fragment of its pathway.
The model names genes by KEGG entries, such as acg:AWM71_01785. These are probably homologs, not this organism's own genes.

1. O-Phospho-4-hydroxy-L-threonine phospho-lyase (adding water), EC 4.2.3.1
   4-(Phosphonooxy)-threonine + H2O => 4-Hydroxy-L-threonine + Phosphate  (cytosol)
   Genes: acg:AWM71_01785

2. NAD-dependent threonine 4-phosphate dehydrogenase, EC 1.1.1.262
   NAD + 4-(Phosphonooxy)-threonine <=> 2-Amino-3-oxo-4-phosphonooxybutyrate + NADH + H+  (cytosol)
   Genes: rhj:HZY79_12550

3. rxn05116
   H+ + 2-Amino-3-oxo-4-phosphonooxybutyrate => 3-Amino-2-oxopropyl phosphate + CO2  (cytosol)
   Genes: rhj:HZY79_12550

4. 2.7.1.35 (Plastidal), EC 2.7.1.-
   Pyridoxol + ATP <=> Pyridoxine phosphate + ADP + H+  (cytosol)
   Genes: acg:AWM71_05265

5. 1.4.3.5 (Plastidal)
   O2 + Pyridoxine phosphate => Pyridoxal phosphate + H2O2  (cytosol)
   Genes: abae:CL176_07285

6. Rxnbwi-11.D, EC 2.7.1.35
   Pyridoxal + ATP <=> Pyridoxal phosphate + ADP + H+  (cytosol)
   Genes: acg:AWM71_05265

7. 2.7.1.35 (Plastidal)
   PM + ATP <=> Pyridoxamine phosphate + ADP + H+  (cytosol)
   Genes: acg:AWM71_05265

8. 1.4.3.5 (Plastidal)
   H2O + O2 + Pyridoxamine phosphate => NH3 + Pyridoxal phosphate + H2O2  (cytosol)
   Genes: abae:CL176_07285

9. Pyridoxine:oxygen oxidoreductase (deaminating), EC 1.1.3.12, 1.4.3.5
   O2 + Pyridoxol => H2O2 + Pyridoxal  (cytosol)
   Genes: abae:CL176_07285

10. Pyridoxamine:oxygen oxidoreductase (deaminating), EC 1.4.3.5
   PM + H2O + O2 => NH3 + H2O2 + Pyridoxal  (cytosol)
   Genes: abae:CL176_07285

Genes: acg:AWM71_01785, rhj:HZY79_12550, acg:AWM71_05265, abae:CL176_07285